L_lactis_310 (DriesClose/Validation-PaRMMoSaHN): inosine-5'-phosphate biosynthesis I
Organism: an organism or community that the file does not name
9 reactions and 5 genes.

1. N6-(1,2-dicarboxyethyl)AMP AMP-lyase (fumarate-forming) (rxn00800_c0), EC 4.3.2.2
   Adenylosuccinate <=> AMP + Fumarate  (cytosol)
   Genes: MAHDIM_09255

2. 1-(5'-Phosphoribosyl)-5-amino-4-(N-succinocarboxamide)-imidazole AMP-lyase (rxn03136_c0), EC 4.3.2.2
   SAICAR <=> H+ + Fumarate + AICAR  (cytosol)
   Genes: MAHDIM_09255

3. 10-Formyltetrahydrofolate:5'-phosphoribosyl-5-amino-4-imidazolecarboxamide formyltransferase (rxn03137_c0), EC 2.1.2.3
   10-Formyltetrahydrofolate + AICAR <=> Tetrahydrofolate + FAICAR  (cytosol)
   Genes: MAHDIM_08250

4. IMP 1,2-hydrolase (decyclizing) (rxn00832_c0), EC 3.5.4.10
   H2O + IMP <=> FAICAR  (cytosol)
   Genes: MAHDIM_08250

5. 5-amino-1-(5-phospho-D-ribosyl)imidazole:carbon-dioxide ligase (ADP-forming) (rxn05114_c0), EC 6.3.4.18
   ATP + H2CO3 + AIR => Phosphate + H+ + ADP + 5-phosphoribosyl-5-carboxyaminoimidazole  (cytosol)
   Genes: MAHDIM_08220

6. 5-carboxyamino-1-(5-phospho-D-ribosyl)imidazole carboxymutase (rxn05115_c0), EC 5.4.99.18
   5-phosphoribosyl-5-carboxyaminoimidazole <=> 5'-Phosphoribosyl-4-carboxy-5-aminoimidazole  (cytosol)
   Genes: MAHDIM_08225

7. 1-(5-Phosphoribosyl)-5-amino-4-carboxyimidazole:L-aspartate ligase (ADP-forming) (rxn03147_c0), EC 6.3.2.6
   ATP + L-Aspartate + 5'-Phosphoribosyl-4-carboxy-5-aminoimidazole => Phosphate + H+ + ADP + SAICAR  (cytosol)
   Genes: MAHDIM_08330

8. NCAIR synthetase and NCAIR mutase (rxn05229_c0), EC 6.3.4.18
   ATP + H2CO3 + AIR => Phosphate + H+ + ADP + 5'-Phosphoribosyl-4-carboxy-5-aminoimidazole  (cytosol)
   Genes: MAHDIM_08220

9. phosphoribosylaminoimidazole carboxylase (ATP-dependent) (rxn10053_c0), EC 6.3.4.18
   H2O + CO2 + ATP + AIR => Phosphate + 2 H+ + ADP + 5'-Phosphoribosyl-4-carboxy-5-aminoimidazole  (cytosol)
   Genes: MAHDIM_08220

Genes: MAHDIM_09255, MAHDIM_08250, MAHDIM_08330, MAHDIM_08220, MAHDIM_08225